One subsystem of S1SBMLmodel (Benjamin-Reyes-S/MitoCore-curation-workflow), a genome-scale metabolic model of Homo sapiens: 7 reactions and 5 genes.

- Oxygen [cytosol] + L-Cysteine [cytosol] + 0.00610633 prot_pool pseudometabolite for unmeasured proteins [autoPACMEN] → 2 H [cytosol] + 3-Sulfino-L-alanine [cytosol]. CYSO L-Cysteine + Oxygen --> 3-Sulfino-L-alanine (EC 1.13.11.20), encoded by CDO1 or CTH. Rhea 24927; KEGG R00893; MetaNetX MNXR96993.
- H [cytosol] + 2-Oxoglutarate [cytosol] + 3-Sulfino-L-alanine [cytosol] + 1.87688e-06 Pseudo-metabolite of protein ENSG00000120053 [sMOMENT] + 8.68018e-05 prot_pool pseudometabolite for unmeasured proteins [autoPACMEN] → L-Glutamate [cytosol] + 3-Sulfinylpyruvate [cytosol] + arm reaction metabolite for splitting of 3SALATAi forward [sMOMENT]. 3SALATAi 3-Sulfino-L-alanine + 2-Oxoglutarate --> 3-Sulfinylpyruvate + L-Glutamate (EC 2.6.1.1), encoded by GOT1. Rhea 70295; KEGG R02619; MetaNetX MNXR147724.
- H2O + 3-Sulfinylpyruvate → H + Pyruvate + Sulfite in the cytosol. 3SPYRSP 3-Sulfinylpyruvate + H2O --> Sulfite + Pyruvate, encoded by ALG10. KEGG R04861; MetaNetX MNXR94981.
- H + Pyruvate + Sulfite → H2O + 3-Sulfinylpyruvate in the cytosol. 3SPYRSP 3-Sulfinylpyruvate + H2O --> Sulfite + Pyruvate, encoded by ALG10. KEGG R04861; MetaNetX MNXR94981.
- L-Glutamate [cytosol] + 3-Sulfinylpyruvate [cytosol] + 7.54216e-06 Pseudo-metabolite of protein ENSG00000120053 [sMOMENT] + 0.00034881 prot_pool pseudometabolite for unmeasured proteins [autoPACMEN] → H [cytosol] + 2-Oxoglutarate [cytosol] + 3-Sulfino-L-alanine [cytosol] + arm reaction metabolite for splitting of 3SALATAi [sMOMENT]. 3SALATAi 3-Sulfino-L-alanine + 2-Oxoglutarate --> 3-Sulfinylpyruvate + L-Glutamate (EC 2.6.1.1), encoded by GOT1. Rhea 70295; KEGG R02619; MetaNetX MNXR147724.
- H [cytosol] + 2-Oxoglutarate [cytosol] + 3-Sulfino-L-alanine [cytosol] + 1.87688e-06 Pseudo-metabolite of protein ENSG00000125166 [sMOMENT] + 8.91854e-05 prot_pool pseudometabolite for unmeasured proteins [autoPACMEN] → L-Glutamate [cytosol] + 3-Sulfinylpyruvate [cytosol] + arm reaction metabolite for splitting of 3SALATAi forward [sMOMENT]. 3SALATAi 3-Sulfino-L-alanine + 2-Oxoglutarate --> 3-Sulfinylpyruvate + L-Glutamate (EC 2.6.1.1), encoded by GOT2. Rhea 70295; KEGG R02619; MetaNetX MNXR147724.
- L-Glutamate [cytosol] + 3-Sulfinylpyruvate [cytosol] + 7.54216e-06 Pseudo-metabolite of protein ENSG00000125166 [sMOMENT] + 0.000358388 prot_pool pseudometabolite for unmeasured proteins [autoPACMEN] → H [cytosol] + 2-Oxoglutarate [cytosol] + 3-Sulfino-L-alanine [cytosol] + arm reaction metabolite for splitting of 3SALATAi [sMOMENT]. 3SALATAi 3-Sulfino-L-alanine + 2-Oxoglutarate --> 3-Sulfinylpyruvate + L-Glutamate (EC 2.6.1.1), encoded by GOT2. Rhea 70295; KEGG R02619; MetaNetX MNXR147724.

Genes: CDO1, CTH, ALG10, GOT1, GOT2

Subsystem: Cysteine degradation I